A KEGG organism pathway
Organism: Streptococcus suis 05ZYH33 (serotype 2) (Prokaryotes > Bacteria > Bacilli > Streptococcus)
Genes are placed on KEGG's reference pathway by orthology. The organism may not use every step.

[Reaction sequence 1]
1. Pyruvate => (S)-2-Acetolactate. (S)-2-Acetolactate + CO2 <=> 2 Pyruvate (R00226, EC 2.2.1.6). Catalysed by acetolactate synthase I/II/III large subunit: SSU05_1888; acetolactate synthase I/III small subunit: SSU05_1887.
2. (S)-2-Acetolactate <=> 3-Hydroxy-3-methyl-2-oxobutanoic acid (R05071, EC 1.1.1.86). Catalysed by ketol-acid reductoisomerase: SSU05_1886.
3. 3-Hydroxy-3-methyl-2-oxobutanoic acid => (R)-2,3-Dihydroxy-3-methylbutanoate. (R)-2,3-Dihydroxy-3-methylbutanoate + NADP+ <=> 3-Hydroxy-3-methyl-2-oxobutanoic acid + NADPH + H+ (R04440, EC 1.1.1.86). Catalysed by ketol-acid reductoisomerase: SSU05_1886.
  Alternative to steps 2-3: (S)-2-Acetolactate => (R)-2,3-Dihydroxy-3-methylbutanoate. (R)-2,3-Dihydroxy-3-methylbutanoate + NADP+ <=> (S)-2-Acetolactate + NADPH + H+ (R04439, EC 1.1.1.86). Catalysed by ketol-acid reductoisomerase: SSU05_1886.
4. (R)-2,3-Dihydroxy-3-methylbutanoate => 3-Methyl-2-oxobutanoic acid. (R)-2,3-Dihydroxy-3-methylbutanoate <=> 3-Methyl-2-oxobutanoic acid + H2O (R04441, EC 4.2.1.9). Catalysed by dihydroxy-acid dehydratase: SSU05_1892.
5. 3-Methyl-2-oxobutanoic acid <=> L-Valine. L-Valine + 2-Oxoglutarate <=> 3-Methyl-2-oxobutanoic acid + L-Glutamate (R01214, EC 2.6.1.42). Catalysed by branched-chain amino acid aminotransferase: SSU05_0767.
6. New starting compound: 2-Oxobutanoate => (S)-2-Aceto-2-hydroxybutanoate. Pyruvate + 2-Oxobutanoate <=> (S)-2-Aceto-2-hydroxybutanoate + CO2 (R08648, EC 2.2.1.6). Catalysed by acetolactate synthase I/II/III large subunit: SSU05_1888; acetolactate synthase I/III small subunit: SSU05_1887.
7. (S)-2-Aceto-2-hydroxybutanoate <=> (R)-3-Hydroxy-3-methyl-2-oxopentanoate (R05069, EC 1.1.1.86). Catalysed by ketol-acid reductoisomerase: SSU05_1886.
8. (R)-3-Hydroxy-3-methyl-2-oxopentanoate => (R)-2,3-Dihydroxy-3-methylpentanoate. (R)-2,3-Dihydroxy-3-methylpentanoate + NADP+ <=> (R)-3-Hydroxy-3-methyl-2-oxopentanoate + NADPH + H+ (R05068, EC 1.1.1.86). Catalysed by ketol-acid reductoisomerase: SSU05_1886.
9. (R)-2,3-Dihydroxy-3-methylpentanoate => (S)-3-Methyl-2-oxopentanoic acid. (R)-2,3-Dihydroxy-3-methylpentanoate <=> (S)-3-Methyl-2-oxopentanoic acid + H2O (R05070, EC 4.2.1.9). Catalysed by dihydroxy-acid dehydratase: SSU05_1892.
10. (S)-3-Methyl-2-oxopentanoic acid <=> L-Isoleucine. L-Isoleucine + 2-Oxoglutarate <=> (S)-3-Methyl-2-oxopentanoic acid + L-Glutamate (R02199, EC 2.6.1.42). Catalysed by branched-chain amino acid aminotransferase: SSU05_0767.

[Reaction sequence 2 (genes listed for only part of it)]
1. L-Aspartate => 4-Phospho-L-aspartate. ATP + L-Aspartate <=> ADP + 4-Phospho-L-aspartate (R00480, EC 2.7.2.4). Catalysed by aspartate kinase: SSU05_1811.
2. 4-Phospho-L-aspartate => L-Aspartate 4-semialdehyde. L-Aspartate 4-semialdehyde + Orthophosphate + NADP+ <=> 4-Phospho-L-aspartate + NADPH + H+ (R02291, EC 1.2.1.11). Catalysed by aspartate-semialdehyde dehydrogenase: SSU05_0718.
3. L-Aspartate 4-semialdehyde => L-Homoserine. L-Homoserine + NAD+ <=> L-Aspartate 4-semialdehyde + NADH + H+ (R01773, EC 1.1.1.3). Catalysed by homoserine dehydrogenase: SSU05_0801. Alternatively: L-Homoserine + NADP+ <=> L-Aspartate 4-semialdehyde + NADPH + H+ (R01775, EC 1.1.1.3). Catalysed by homoserine dehydrogenase: SSU05_0801.
4. L-Homoserine => O-Succinyl-L-homoserine. Succinyl-CoA + L-Homoserine <=> CoA + O-Succinyl-L-homoserine (R01777, EC 2.3.1.46). Catalysed by homoserine O-succinyltransferase/O-acetyltransferase: SSU05_1306.
5. O-Succinyl-L-homoserine => L-Cystathionine. O-Succinyl-L-homoserine + L-Cysteine <=> L-Cystathionine + Succinate (R03260, EC 2.5.1.48). Catalysed by cystathionine gamma-synthase: SSU05_1562.
6. From the product of step 3: L-Homoserine => O-Phospho-L-homoserine. ATP + L-Homoserine <=> ADP + O-Phospho-L-homoserine (R01771, EC 2.7.1.39). Catalysed by homoserine kinase: SSU05_0803.
7. O-Phospho-L-homoserine => L-Cystathionine. Reaction R13363. No gene is listed for this step.
8. L-Cystathionine => L-Homocysteine. L-Cystathionine + H2O <=> L-Homocysteine + Ammonia + Pyruvate (R01286, EC 4.4.1.13). Catalysed by cysteine-S-conjugate beta-lyase: SSU05_1561.
9. L-Homocysteine => L-Methionine. 5-Methyltetrahydropteroyltri-L-glutamate + L-Homocysteine <=> Tetrahydropteroyltri-L-glutamate + L-Methionine (R04405, EC 2.1.1.14). Catalysed by 5-methyltetrahydropteroyltriglutamate--homocysteine methyltransferase: SSU05_1774.

[Reaction sequence 3]
1. Glycerone phosphate <=> D-Glyceraldehyde 3-phosphate. D-Glyceraldehyde 3-phosphate <=> Glycerone phosphate (R01015, EC 5.3.1.1). Catalysed by triosephosphate isomerase (TIM): SSU05_0531.
2. D-Glyceraldehyde 3-phosphate <=> 3-Phospho-D-glyceroyl phosphate. D-Glyceraldehyde 3-phosphate + Orthophosphate + NAD+ <=> 3-Phospho-D-glyceroyl phosphate + NADH + H+ (R01061, EC 1.2.1.12). Catalysed by glyceraldehyde 3-phosphate dehydrogenase (phosphorylating): SSU05_0155.
3. 3-Phospho-D-glyceroyl phosphate <=> 3-Phospho-D-glycerate. ATP + 3-Phospho-D-glycerate <=> ADP + 3-Phospho-D-glyceroyl phosphate (R01512, EC 2.7.2.3). Catalysed by phosphoglycerate kinase: SSU05_0157.
4. 3-Phospho-D-glycerate <=> 2-Phospho-D-glycerate. 2-Phospho-D-glycerate <=> 3-Phospho-D-glycerate (R01518, EC 5.4.2.11). Catalysed by 2,3-bisphosphoglycerate-dependent phosphoglycerate mutase: SSU05_1638.
5. 2-Phospho-D-glycerate <=> Phosphoenolpyruvate. 2-Phospho-D-glycerate <=> Phosphoenolpyruvate + H2O (R00658, EC 4.2.1.11). Catalysed by enolase 1/2/3: SSU05_1503.
6. Phosphoenolpyruvate => Pyruvate. ATP + Pyruvate <=> ADP + Phosphoenolpyruvate (R00200, EC 2.7.1.40). Catalysed by pyruvate kinase: SSU05_0544.

[Reaction sequence 4]
1. D-Fructose 6-phosphate + D-Glyceraldehyde 3-phosphate <=> D-Erythrose 4-phosphate + D-Xylulose 5-phosphate (R01067, EC 2.2.1.1). Catalysed by transketolase: SSU05_2054.
2. D-Erythrose 4-phosphate + D-Fructose 6-phosphate <=> Sedoheptulose 7-phosphate + D-Glyceraldehyde 3-phosphate. Sedoheptulose 7-phosphate + D-Glyceraldehyde 3-phosphate <=> D-Erythrose 4-phosphate + D-Fructose 6-phosphate (R08575, EC 2.2.1.2). Catalysed by transaldolase: SSU05_0715.
3. Sedoheptulose 7-phosphate + D-Glyceraldehyde 3-phosphate <=> D-Ribose 5-phosphate + D-Xylulose 5-phosphate (R01641, EC 2.2.1.1). Catalysed by transketolase: SSU05_2054.
4. D-Xylulose 5-phosphate <=> D-Ribulose 5-phosphate. D-Ribulose 5-phosphate <=> D-Xylulose 5-phosphate (R01529, EC 5.1.3.1). Catalysed by ribulose-phosphate 3-epimerase: SSU05_1993.
5. D-Ribulose 5-phosphate <=> D-Ribose 5-phosphate. D-Ribose 5-phosphate <=> D-Ribulose 5-phosphate (R01056, EC 5.3.1.6). Catalysed by ribose 5-phosphate isomerase A: SSU05_1449.

[Reaction sequence 5]
1. 3-Phospho-D-glycerate <=> 3-Phosphonooxypyruvate. 3-Phospho-D-glycerate + NAD+ <=> 3-Phosphonooxypyruvate + NADH + H+ (R01513, EC 1.1.1.95). Catalysed by D-3-phosphoglycerate dehydrogenase / 2-oxoglutarate reductase: SSU05_0667.
2. 3-Phosphonooxypyruvate <=> O-Phospho-L-serine. O-Phospho-L-serine + 2-Oxoglutarate <=> 3-Phosphonooxypyruvate + L-Glutamate (R04173, EC 2.6.1.52). Catalysed by phosphoserine aminotransferase: SSU05_0665.
3. O-Phospho-L-serine => L-Serine. O-Phospho-L-serine + H2O <=> L-Serine + Orthophosphate (R00582, EC 3.1.3.3). Catalysed by phosphoserine phosphatase: SSU05_1508.

[Reaction sequence 6]
1. Oxaloacetate + Acetyl-CoA => Citrate. Citrate + CoA <=> Acetyl-CoA + H2O + Oxaloacetate (R00351, EC 2.3.3.1, 2.3.3.5). Catalysed by citrate synthase: SSU05_1204.
2. Citrate => Isocitrate. Citrate <=> cis-Aconitate + H2O (R01325, EC 4.2.1.3). Catalysed by aconitate hydratase: SSU05_1205. Then: Isocitrate <=> cis-Aconitate + H2O (R01900, EC 4.2.1.3). Catalysed by aconitate hydratase: SSU05_1205. Alternatively: Citrate <=> Isocitrate (R01324, EC 4.2.1.3). Catalysed by aconitate hydratase: SSU05_1205.
3. Isocitrate => 2-Oxoglutarate. Isocitrate + NADP+ <=> Oxalosuccinate + NADPH + H+ (R01899, EC 1.1.1.42). Catalysed by isocitrate dehydrogenase: SSU05_1202. Then: Oxalosuccinate <=> 2-Oxoglutarate + CO2 (R00268, EC 1.1.1.42). Catalysed by isocitrate dehydrogenase: SSU05_1202. Alternatively: Isocitrate + NADP+ <=> 2-Oxoglutarate + CO2 + NADPH + H+ (R00267, EC 1.1.1.42). Catalysed by isocitrate dehydrogenase: SSU05_1202.

[Reaction sequence 7]
1. L-Glutamate => L-Glutamyl 5-phosphate. ATP + L-Glutamate <=> ADP + L-Glutamyl 5-phosphate (R00239, EC 2.7.2.11). Catalysed by glutamate 5-kinase: SSU05_0557.
2. L-Glutamyl 5-phosphate => L-Glutamate 5-semialdehyde. L-Glutamate 5-semialdehyde + Orthophosphate + NADP+ <=> L-Glutamyl 5-phosphate + NADPH + H+ (R03313, EC 1.2.1.41). Catalysed by glutamate-5-semialdehyde dehydrogenase: SSU05_0558.
3. L-Glutamate 5-semialdehyde => (S)-1-Pyrroline-5-carboxylate. L-Glutamate 5-semialdehyde <=> (S)-1-Pyrroline-5-carboxylate + H2O (R03314). Non-enzymatic.
4. (S)-1-Pyrroline-5-carboxylate => L-Proline. L-Proline + NADP+ <=> (S)-1-Pyrroline-5-carboxylate + NADPH + H+ (R01251, EC 1.5.1.2). Catalysed by pyrroline-5-carboxylate reductase: SSU05_0559.

[Reaction sequence 8]
1. Carbamoyl phosphate + L-Ornithine => L-Citrulline. Carbamoyl phosphate + L-Ornithine <=> Orthophosphate + L-Citrulline (R01398, EC 2.1.3.3). Catalysed by ornithine carbamoyltransferase: SSU05_0626.
2. L-Citrulline + L-Aspartate => N-(L-Arginino)succinate. ATP + L-Citrulline + L-Aspartate <=> AMP + Diphosphate + N-(L-Arginino)succinate (R01954, EC 6.3.4.5). Catalysed by argininosuccinate synthase: SSU05_2017.
3. N-(L-Arginino)succinate => L-Arginine + Fumarate. N-(L-Arginino)succinate <=> Fumarate + L-Arginine (R01086, EC 4.3.2.1). Catalysed by argininosuccinate lyase: SSU05_2016.

[Reaction sequence 9]
1. L-Serine => O-Acetyl-L-serine. L-Serine + Acetyl-CoA <=> O-Acetyl-L-serine + CoA (R00586, EC 2.3.1.30). Catalysed by serine O-acetyltransferase: SSU05_1926.
2. O-Acetyl-L-serine + Hydrogen sulfide => L-Cysteine. O-Acetyl-L-serine + Hydrogen sulfide <=> L-Cysteine + Acetate (R00897, EC 2.5.1.47). Catalysed by cysteine synthase: SSU05_0435.

[Reaction sequence 10 (genes listed for only part of it)]
1. L-Aspartate => 4-Phospho-L-aspartate. Reaction R00480 (SSU05_1811), as in step 1 of reaction sequence 2.
2. 4-Phospho-L-aspartate => L-Aspartate 4-semialdehyde. Reaction R02291 (SSU05_0718), as in step 2 of reaction sequence 2.
3. L-Aspartate 4-semialdehyde => (2S,4S)-4-Hydroxy-2,3,4,5-tetrahydrodipicolinate. L-Aspartate 4-semialdehyde + Pyruvate <=> (2S,4S)-4-Hydroxy-2,3,4,5-tetrahydrodipicolinate + H2O (R10147, EC 4.3.3.7). Catalysed by 4-hydroxy-tetrahydrodipicolinate synthase: SSU05_0719.
4. (2S,4S)-4-Hydroxy-2,3,4,5-tetrahydrodipicolinate => 2,3,4,5-Tetrahydrodipicolinate. 2,3,4,5-Tetrahydrodipicolinate + NAD+ + H2O <=> (2S,4S)-4-Hydroxy-2,3,4,5-tetrahydrodipicolinate + NADH + H+ (R04198, EC 1.17.1.8). Catalysed by 4-hydroxy-tetrahydrodipicolinate reductase: SSU05_0828. Alternatively: 2,3,4,5-Tetrahydrodipicolinate + NADP+ + H2O <=> (2S,4S)-4-Hydroxy-2,3,4,5-tetrahydrodipicolinate + NADPH + H+ (R04199, EC 1.17.1.8). Catalysed by 4-hydroxy-tetrahydrodipicolinate reductase: SSU05_0828.
5. 2,3,4,5-Tetrahydrodipicolinate => N-Acetyl-L-2-amino-6-oxopimelate. Reaction R04364. No gene is listed for this step.
6. N-Acetyl-L-2-amino-6-oxopimelate => N6-Acetyl-LL-2,6-diaminoheptanedioate. N6-Acetyl-LL-2,6-diaminoheptanedioate + 2-Oxoglutarate <=> N-Acetyl-L-2-amino-6-oxopimelate + L-Glutamate (R04467, EC 2.6.1.-). Catalysed by aminotransferase: SSU05_0022.
7. N6-Acetyl-LL-2,6-diaminoheptanedioate => LL-2,6-Diaminoheptanedioate. N6-Acetyl-LL-2,6-diaminoheptanedioate + H2O <=> Acetate + LL-2,6-Diaminoheptanedioate (R02733, EC 3.5.1.47). Catalysed by N-acetyldiaminopimelate deacetylase: SSU05_2044.
8. LL-2,6-Diaminoheptanedioate => meso-2,6-Diaminoheptanedioate. Reaction R02735. No gene is listed for this step.
9. meso-2,6-Diaminoheptanedioate => L-Lysine. meso-2,6-Diaminoheptanedioate <=> L-Lysine + CO2 (R00451, EC 4.1.1.20). Catalysed by diaminopimelate decarboxylase: SSU05_1708.

[Reaction sequence 11 (genes listed for only part of it)]
1. L-Aspartate => 4-Phospho-L-aspartate. Reaction R00480 (SSU05_1811), as in step 1 of reaction sequence 2.
2. 4-Phospho-L-aspartate => L-Aspartate 4-semialdehyde. Reaction R02291 (SSU05_0718), as in step 2 of reaction sequence 2.
3. L-Aspartate 4-semialdehyde => (2S,4S)-4-Hydroxy-2,3,4,5-tetrahydrodipicolinate. Reaction R10147 (SSU05_0719), as in step 3 of reaction sequence 10.
4. (2S,4S)-4-Hydroxy-2,3,4,5-tetrahydrodipicolinate => 2,3,4,5-Tetrahydrodipicolinate. Reaction R04198 (SSU05_0828), as in step 4 of reaction sequence 10. Alternatively: Reaction R04199 (SSU05_0828), as in step 4 of reaction sequence 10.
5. 2,3,4,5-Tetrahydrodipicolinate => N-Succinyl-2-L-amino-6-oxoheptanedioate. Succinyl-CoA + 2,3,4,5-Tetrahydrodipicolinate + H2O <=> CoA + N-Succinyl-2-L-amino-6-oxoheptanedioate (R04365, EC 2.3.1.117). Catalysed by 2,3,4,5-tetrahydropyridine-2,6-dicarboxylate N-succinyltransferase: SSU05_2047.
6. N-Succinyl-2-L-amino-6-oxoheptanedioate => N-Succinyl-LL-2,6-diaminoheptanedioate. Reaction R04475. No gene is listed for this step.
7. N-Succinyl-LL-2,6-diaminoheptanedioate => LL-2,6-Diaminoheptanedioate. N-Succinyl-LL-2,6-diaminoheptanedioate + H2O <=> Succinate + LL-2,6-Diaminoheptanedioate (R02734, EC 3.5.1.18). Catalysed by succinyl-diaminopimelate desuccinylase: SSU05_0629, SSU05_1770.
8. LL-2,6-Diaminoheptanedioate => meso-2,6-Diaminoheptanedioate. Reaction R02735. No gene is listed for this step.
9. meso-2,6-Diaminoheptanedioate => L-Lysine. Reaction R00451 (SSU05_1708), as in step 9 of reaction sequence 10.

[Reaction sequence 12 (genes listed for only part of it)]
1. Phosphoenolpyruvate + D-Erythrose 4-phosphate => 2-Dehydro-3-deoxy-D-arabino-heptonate 7-phosphate. Phosphoenolpyruvate + D-Erythrose 4-phosphate + H2O <=> 2-Dehydro-3-deoxy-D-arabino-heptonate 7-phosphate + Orthophosphate (R01826, EC 2.5.1.54). Catalysed by 3-deoxy-7-phosphoheptulonate synthase: SSU05_1249, SSU05_1250.
2. 2-Dehydro-3-deoxy-D-arabino-heptonate 7-phosphate => 3-Dehydroquinate. 2-Dehydro-3-deoxy-D-arabino-heptonate 7-phosphate <=> 3-Dehydroquinate + Orthophosphate (R03083, EC 4.2.3.4). Catalysed by 3-dehydroquinate synthase: SSU05_1252.
3. 3-Dehydroquinate => 3-Dehydroshikimate. 3-Dehydroquinate <=> 3-Dehydroshikimate + H2O (R03084, EC 4.2.1.10). Catalysed by 3-dehydroquinate dehydratase I: SSU05_1263.
4. 3-Dehydroshikimate => Shikimate. Reaction R02413. No gene is listed for this step.
5. Shikimate => Shikimate 3-phosphate. ATP + Shikimate <=> ADP + Shikimate 3-phosphate (R02412, EC 2.7.1.71). Catalysed by shikimate kinase: SSU05_0599.
6. Shikimate 3-phosphate => 5-O-(1-Carboxyvinyl)-3-phosphoshikimate. Phosphoenolpyruvate + Shikimate 3-phosphate <=> Orthophosphate + 5-O-(1-Carboxyvinyl)-3-phosphoshikimate (R03460, EC 2.5.1.19). Catalysed by 3-phosphoshikimate 1-carboxyvinyltransferase: SSU05_0597.
7. 5-O-(1-Carboxyvinyl)-3-phosphoshikimate => Chorismate. 5-O-(1-Carboxyvinyl)-3-phosphoshikimate <=> Chorismate + Orthophosphate (R01714, EC 4.2.3.5). Catalysed by chorismate synthase: SSU05_1262.

[Reaction sequence 13]
1. Chorismate <=> Prephenate (R01715, EC 5.4.99.5). Catalysed by chorismate mutase: SSU05_1536.
2. Prephenate => Phenylpyruvate. Prephenate <=> Phenylpyruvate + H2O + CO2 (R01373, EC 4.2.1.51). Catalysed by prephenate dehydratase: SSU05_0601.
3. Phenylpyruvate => L-Phenylalanine. L-Phenylalanine + 2-Oxoglutarate <=> Phenylpyruvate + L-Glutamate (R00694, EC 2.6.1.9). Catalysed by histidinol-phosphate aminotransferase: SSU05_0821.

[Reaction sequence 14]
1. Chorismate => Prephenate. Reaction R01715 (SSU05_1536), as in step 1 of reaction sequence 13.
2. Prephenate => 3-(4-Hydroxyphenyl)pyruvate. Prephenate + NAD+ <=> 3-(4-Hydroxyphenyl)pyruvate + CO2 + NADH + H+ (R01728, EC 1.3.1.12). Catalysed by prephenate dehydrogenase: SSU05_1261.
3. 3-(4-Hydroxyphenyl)pyruvate => L-Tyrosine. L-Tyrosine + 2-Oxoglutarate <=> 3-(4-Hydroxyphenyl)pyruvate + L-Glutamate (R00734, EC 2.6.1.9). Catalysed by histidinol-phosphate aminotransferase: SSU05_0821.

[Reaction sequence 15 (genes listed for only part of it)]
1. Pyruvate => (R)-2-Methylmalate. Reaction R07399. No gene is listed for this step.
2. (R)-2-Methylmalate => 2-Methylmaleate. (R)-2-Methylmalate <=> 2-Methylmaleate + H2O (R03896, EC 4.2.1.35). Catalysed by 3-isopropylmalate/(R)-2-methylmalate dehydratase large subunit: SSU05_1947; 3-isopropylmalate/(R)-2-methylmalate dehydratase small subunit: SSU05_1946.
3. 2-Methylmaleate => D-erythro-3-Methylmalate. 2-Methylmaleate + H2O <=> D-erythro-3-Methylmalate (R03898, EC 4.2.1.35). Catalysed by 3-isopropylmalate/(R)-2-methylmalate dehydratase large subunit: SSU05_1947; 3-isopropylmalate/(R)-2-methylmalate dehydratase small subunit: SSU05_1946.
4. D-erythro-3-Methylmalate => 2-Oxobutanoate. 2-Oxobutanoate + CO2 + NADH + H+ <=> D-erythro-3-Methylmalate + NAD+ (R00994, EC 1.1.1.85). Catalysed by 3-isopropylmalate dehydrogenase: SSU05_1948.

[Reaction sequence 16 (genes listed for only part of it)]
1. L-Methionine => S-Adenosyl-L-methionine. Orthophosphate + Diphosphate + S-Adenosyl-L-methionine <=> ATP + L-Methionine + H2O (R00177, EC 2.5.1.6). Catalysed by S-adenosylmethionine synthetase: SSU05_1621.
2. S-Adenosyl-L-methionine => S-Adenosyl-L-homocysteine. Reaction R10404. No gene is listed for this step.
3. S-Adenosyl-L-homocysteine => S-Ribosyl-L-homocysteine. S-Adenosyl-L-homocysteine + H2O <=> S-Ribosyl-L-homocysteine + Adenine (R00194, EC 3.2.2.9). Catalysed by adenosylhomocysteine nucleosidase: SSU05_1581.
4. S-Ribosyl-L-homocysteine => L-Homocysteine. S-Ribosyl-L-homocysteine <=> (S)-4,5-Dihydroxypentane-2,3-dione + L-Homocysteine (R01291, EC 4.4.1.21). Catalysed by S-ribosylhomocysteine lyase: SSU05_0420.
5. L-Homocysteine => L-Cystathionine. Reaction R10305. No gene is listed for this step.
6. L-Cystathionine => L-Cysteine. Reaction R01001. No gene is listed for this step.

[Reaction sequence 17 (genes listed for only part of it)]
1. D-Ribulose 5-phosphate + Formaldehyde <=> D-arabino-Hex-3-ulose 6-phosphate. Reaction R05338. No gene is listed for this step.
2. D-arabino-Hex-3-ulose 6-phosphate <=> D-Fructose 6-phosphate. Reaction R05339. No gene is listed for this step.
3. D-Fructose 6-phosphate <=> D-Fructose 1,6-bisphosphate. ATP + D-Fructose 6-phosphate <=> ADP + D-Fructose 1,6-bisphosphate (R00756, EC 2.7.1.11). Catalysed by 6-phosphofructokinase 1: SSU05_0543.
4. D-Fructose 1,6-bisphosphate <=> D-Glyceraldehyde 3-phosphate. D-Fructose 1,6-bisphosphate <=> Glycerone phosphate + D-Glyceraldehyde 3-phosphate (R01068, EC 4.1.2.13). Catalysed by fructose-bisphosphate aldolase, class II: SSU05_0336.

[Further reactions]
  L-Threonine => 2-Oxobutanoate. L-Threonine <=> 2-Oxobutanoate + Ammonia (R00996, EC 4.3.1.19). Catalysed by threonine dehydratase: SSU05_1885.
  O-Phospho-L-homoserine => L-Threonine. O-Phospho-L-homoserine + H2O <=> L-Threonine + Orthophosphate (R01466, EC 4.2.3.1). Catalysed by threonine synthase: SSU05_0281.
  L-Arogenate => L-Phenylalanine. L-Arogenate <=> L-Phenylalanine + H2O + CO2 (R00691, EC 4.2.1.51). Catalysed by prephenate dehydratase: SSU05_0601.
  D-Ribose 5-phosphate => 5-Phospho-alpha-D-ribose 1-diphosphate. ATP + D-Ribose 5-phosphate <=> AMP + 5-Phospho-alpha-D-ribose 1-diphosphate (R01049, EC 2.7.6.1). Catalysed by ribose-phosphate pyrophosphokinase: SSU05_0021, SSU05_1065.
  3-(Imidazol-4-yl)-2-oxopropyl phosphate => L-Histidinol phosphate. L-Histidinol phosphate + 2-Oxoglutarate <=> 3-(Imidazol-4-yl)-2-oxopropyl phosphate + L-Glutamate (R03243, EC 2.6.1.9). Catalysed by histidinol-phosphate aminotransferase: SSU05_0821.
  3-Methyl-2-oxobutanoic acid => alpha-Isopropylmalate. alpha-Isopropylmalate + CoA <=> Acetyl-CoA + 3-Methyl-2-oxobutanoic acid + H2O (R01213, EC 2.3.3.13). Catalysed by 2-isopropylmalate synthase: SSU05_1949.
  alpha-Isopropylmalate => (2R,3S)-3-Isopropylmalate. (2R,3S)-3-Isopropylmalate <=> alpha-Isopropylmalate (R10170, EC 4.2.1.33). Catalysed by 3-isopropylmalate/(R)-2-methylmalate dehydratase large subunit: SSU05_1947; 3-isopropylmalate/(R)-2-methylmalate dehydratase small subunit: SSU05_1946.
  (2R,3S)-3-Isopropylmalate => 4-Methyl-2-oxopentanoate. (2R,3S)-3-Isopropylmalate + NAD+ <=> 4-Methyl-2-oxopentanoate + CO2 + NADH + H+ (R10052, EC 1.1.1.85). Catalysed by 3-isopropylmalate dehydrogenase: SSU05_1948.
  L-Aspartate => L-Asparagine. ATP + L-Aspartate + Ammonia <=> AMP + Diphosphate + L-Asparagine (R00483, EC 6.3.1.1). Catalysed by aspartate--ammonia ligase: SSU05_0467.
  L-Aspartate => L-Asparagine. ATP + L-Aspartate + L-Glutamine + H2O <=> AMP + Diphosphate + L-Asparagine + L-Glutamate (R00578, EC 6.3.5.4). Catalysed by asparagine synthase (glutamine-hydrolysing): SSU05_0912.
  L-Glutamate => L-Glutamine. ATP + L-Glutamate + Ammonia <=> ADP + Orthophosphate + L-Glutamine (R00253, EC 6.3.1.2). Catalysed by glutamine synthetase: SSU05_0160.
  L-Threonine <=> Glycine. L-Threonine <=> Glycine + Acetaldehyde (R00751, EC 4.1.2.48). Catalysed by threonine aldolase: SSU05_0774.
  Glycine <=> L-Serine. 5,10-Methylenetetrahydrofolate + Glycine + H2O <=> Tetrahydrofolate + L-Serine (R00945, EC 2.1.2.1). Catalysed by glycine hydroxymethyltransferase: SSU05_0852.
  L-Serine => Pyruvate. L-Serine <=> Pyruvate + Ammonia (R00220, EC 4.3.1.17, 4.3.1.19). Catalysed by L-serine dehydratase: SSU05_2171, SSU05_2172; threonine dehydratase: SSU05_1885.
  2-Oxoglutarate <=> L-Glutamate. L-Alanine + 2-Oxoglutarate <=> Pyruvate + L-Glutamate (R00258, EC 2.6.1.2). Catalysed by alanine-synthesizing transaminase: SSU05_0349.
  (S)-1-Pyrroline-5-carboxylate => L-Proline. L-Proline + NAD+ <=> (S)-1-Pyrroline-5-carboxylate + NADH + H+ (R01248, EC 1.5.1.2). Catalysed by pyrroline-5-carboxylate reductase: SSU05_0559.
  O-Phospho-L-serine => L-Cysteine. O-Phospho-L-serine + Hydrogen sulfide <=> L-Cysteine + Orthophosphate (R07274, EC 2.5.1.47). Catalysed by cysteine synthase: SSU05_0435.
  L-Leucine <=> 4-Methyl-2-oxopentanoate. L-Leucine + 2-Oxoglutarate <=> 4-Methyl-2-oxopentanoate + L-Glutamate (R01090, EC 2.6.1.42). Catalysed by branched-chain amino acid aminotransferase: SSU05_0767.

Name of this pathway: Biosynthesis of amino acids - Streptococcus suis 05ZYH33 (serotype 2)
KEGG pathway ssu01230
Class: Pathway map

[Modules complete in this genome]
  Valine/isoleucine biosynthesis, pyruvate => valine / 2-oxobutanoate => isoleucine (M00019)
  Serine biosynthesis, glycerate-3P => serine (M00020)
  Cysteine biosynthesis, serine => cysteine (M00021)
  Citrate cycle, first carbon oxidation, oxaloacetate => 2-oxoglutarate (M00010)
  Glycolysis, core module involving three-carbon compounds (M00002)
  PRPP biosynthesis, ribose-5P => PRPP (M00005)
  Pentose phosphate pathway, non-oxidative phase, fructose-6P => ribose-5P (M00007)
  Proline biosynthesis, glutamate => proline (M00015)
  Methionine biosynthesis, aspartate => homoserine => methionine (M00017)
  Threonine biosynthesis, aspartate => homoserine => threonine (M00018)
  Isoleucine biosynthesis, threonine => 2-oxobutanoate => isoleucine (M00570)
  Leucine biosynthesis, 2-oxoisovalerate => 2-oxoisocaproate (M00432)
  Arginine biosynthesis, ornithine => arginine (M00844)
